EMBL GEMs Neglecta timonensis SN17: Alanine and Aspartate Metabolism
Organism: Neglecta timonensis SN17
7 reactions and 8 genes.
The model file names no subsystems; reactions are grouped by the subsystem or pathway that their identifiers have in BiGG, VMH, KEGG or MetaCyc, so a group may be only a fragment of its pathway.

1. Alanine racemase (ALAR), EC 5.1.1.1
   L-Alanine <-> D-Alanine  (cytosol)
   Genes: alr [WP_066863656_1]

2. L-alanine transaminase (ALATA_L), EC 2.6.1.2
   2-Oxoglutarate + L-Alanine <-> L-Glutamate + Pyruvate  (cytosol)
   Genes: WP_082942196.1

3. Aspartate transaminase (ASPTA), EC 2.6.1.1
   2-Oxoglutarate + L-Aspartate <-> L-Glutamate + Oxaloacetate  (cytosol)
   Genes: BN3911_RS06930 [WP_066863217_1] or pdxR [WP_066866705_1]

4. Aspartate semialdehyde dehydrogenase  irreversible (ASADi), EC 1.2.1.11
   4-Phospho-L-aspartate + H+ + NADPH -> L-Aspartate 4-semialdehyde + NADP+ + Phosphate  (cytosol)
   Genes: asd [WP_066865996_1]

5. L-asparaginase (ASNN), EC 3.5.1.38
   L-Asparagine + H2O -> L-Aspartate + Ammonium  (cytosol)
   Genes: BN3911_RS06690 [WP_066863099_1]

6. Asparagine synthase (glutamine-hydrolysing) (ASNS1), EC 6.3.5.4
   L-Aspartate + ATP + L-Glutamine + H2O -> AMP + L-Asparagine + L-Glutamate + H+ + Diphosphate  (cytosol)
   Genes: asnB [WP_066863416_1] or asnB [WP_066864539_1] or asnB [WP_066867175_1]

7. Asparagine synthetase (ASNS2), EC 6.3.1.1
   L-Aspartate + ATP + Ammonium -> AMP + L-Asparagine + H+ + Diphosphate  (cytosol)
   Genes: asnA [WP_066864493_1]

Genes: alr, WP_082942196.1, asd, BN3911_RS06690, asnB, asnA, BN3911_RS06930, pdxR